One subsystem of AGORA 1.03 Desulfovibrio desulfuricans subsp. desulfuricans DSM 642, a genome-scale metabolic model of Desulfovibrio desulfuricans subsp. desulfuricans DSM 642: 12 reactions and 10 genes.

- Sedoheptulose 1,7-bisphosphate <-> Dihydroxyacetone phosphate + D-Erythrose 4-phosphate in the cytosol. Sedoheptulose 1,7-bisphosphate D-glyceraldehyde-3-phosphate-lyase (EC 4.1.2, 4.1.2.13), encoded by g.207114.CDS.1261.
- Glyceraldehyde 3-phosphate + Sedoheptulose 7-phosphate <-> D-Erythrose 4-phosphate + D-Fructose 6-phosphate in the cytosol. Transaldolase (EC 2.2.1.2), no gene assigned.
- D-Erythrose 4-phosphate + D-xylulose 5-phosphate(2-) <-> D-Fructose 6-phosphate + Glyceraldehyde 3-phosphate in the cytosol. Transketolase (EC 2.2.1.1), encoded by g.207114.CDS.839.
- alpha-D-Ribose 5-phosphate + D-xylulose 5-phosphate(2-) <-> Glyceraldehyde 3-phosphate + Sedoheptulose 7-phosphate in the cytosol. Transketolase (EC 2.2.1.1), encoded by g.207114.CDS.839.
- 6-phospho-D-glucono-1,5-lactone + H2O -> 6-Phospho-D-gluconate + H+ in the cytosol. 6-Phosphogluconolactonase (EC 3.1.1.31), encoded by g.207114.CDS.1646.
- alpha-D-Ribose 1-phosphate <-> alpha-D-Ribose 5-phosphate in the cytosol. Phosphopentomutase (EC 5.4.2, 5.4.2.2, 5.4.2.7), encoded by g.207114.CDS.1813.
- ATP + alpha-D-Ribose 5-phosphate <-> AMP + H+ + 5-Phospho-alpha-D-ribose 1-diphosphate in the cytosol. Phosphoribosylpyrophosphate Synthetase (EC 2.7.6.1), encoded by g.207114.CDS.2818.
- alpha-D-Ribose 5-phosphate <-> D-ribulose 5-phosphate(2-) in the cytosol. Ribose-5-Phosphate Isomerase (EC 5.3.1.6), encoded by g.207114.CDS.2456.
- D-ribulose 5-phosphate(2-) <-> D-xylulose 5-phosphate(2-) in the cytosol. Ribulose 5-Phosphate 3-Epimerase (EC 5.1.3.1), encoded by g.207114.CDS.129 or (g.207114.CDS.796 or g.207114.CDS.344).
- ATP + D-ribose -> ADP + H+ + alpha-D-Ribose 5-phosphate in the cytosol. Ribokinase (EC 2.7.1.15), no gene assigned.
- ATP + D-ribulose -> ADP + H+ + D-ribulose 5-phosphate(2-) in the cytosol. D-Ribulokinase, encoded by g.207114.CDS.2185.
- 2-Deoxy-D-ribose 1-phosphate <-> 2-deoxy-D-ribose 5-phosphate(2-) in the cytosol. 2-Deoxy-D-Ribose 1-Phosphate 1, 5-Phosphomutase Ec:5.4.2.7, encoded by g.207114.CDS.1813.

Genes: g.207114.CDS.1261, g.207114.CDS.1646, g.207114.CDS.1813, g.207114.CDS.2818, g.207114.CDS.2185, g.207114.CDS.129, g.207114.CDS.796, g.207114.CDS.344, g.207114.CDS.2456, g.207114.CDS.839

Subsystem: Pentose phosphate pathway